AGORA2 Escherichia coli E101: NAD metabolism
Organism: Escherichia coli E101
20 reactions and 26 genes.

- L-aspartate + H2O + O2 → Hydrogen peroxide + Ammonium + Oxaloacetate in the cytosol. L-aspartate oxidase (EC 1.4.3.16), encoded by WP_001094480.1 or ESOG_RS08220. MetaNetX MNXR81763.
- L-aspartate + Fumarate → H+ + Iminoaspartate + Succinate in the cytosol. L-aspartate oxidase (EC 1.4.3.16), no gene assigned.
- Dihydroxyacetone phosphate + Iminoaspartate → 2 H2O + phosphate + quinolinate(2-) in the cytosol. quinolinate synthase (EC 4.1.99.-), encoded by 550685.3.3525.peg. MetaNetX MNXR84092.
- 2 H+ + 5-Phospho-alpha-D-ribose 1-diphosphate + quinolinate(2-) → CO2 + Nicotinate D-ribonucleotide + Diphosphate in the cytosol. Nicotinate-Nucleotide Diphosphorylase (Carboxylating) (EC 2.4.2.19), encoded by 550685.3.2141.peg. Rhea 12736; KEGG R03348; MetaNetX MNXR101980.
- ATP + H+ + Nicotinate D-ribonucleotide → Deamino-NAD+ + Diphosphate in the cytosol. Nicotinate-Nucleotide Adenylyltransferase (EC 2.7.7.1, 2.7.7.18), encoded by 550685.3.2446.peg. Rhea 22863; KEGG R03005; MetaNetX MNXR101978.
- ATP + Deamino-NAD+ + Ammonium → AMP + H+ + NAD+ + Diphosphate in the cytosol. NAD synthase (nh3) (EC 6.3.1.5, 6.3.5.1), encoded by 550685.3.476.peg. Rhea 21191; KEGG R00189; MetaNetX MNXR101897.
- ATP + Deamino-NAD+ + L-glutamine + H2O → AMP + L-glutamate + H+ + NAD+ + Diphosphate in the cytosol. NAD Synthase (Glutamine-Hydrolysing) (EC 6.3.5.1), encoded by WP_000970089.1. Rhea 24387; KEGG R00257; MetaNetX MNXR97678.
- 5,6-Dimethylbenzimidazole + Nicotinate D-ribonucleotide → N1-(5-Phospho-alpha-D-ribosyl)-5,6-dimethylbenzimidazole + H+ + Nicotinate in the cytosol. Nicotinate-nucleotide dimethylbenzimidazole phosphoribosyltransferase (EC 2.4.2.21), encoded by ESOG_RS16060 or WP_001193780.1. MetaNetX MNXR3837.
- H+ + Nicotinate + 5-Phospho-alpha-D-ribose 1-diphosphate → Nicotinate D-ribonucleotide + Diphosphate in the cytosol. NAPRTase (EC 2.4.2.11), encoded by ESOG_RS19950 or WP_001307697.1. MetaNetX MNXR101910.
- H2O + Nicotinate D-ribonucleotide → Nicotinate D-ribonucleoside + phosphate in the cytosol. Nicotinate D-Ribonucleotide Phosphohydrolase (EC 3.1.3.-, 3.1.3.5), encoded by ESOG_RS10295. Rhea 30938; KEGG R03346; MetaNetX MNXR102027.
- H+ + Nicotinate + alpha-D-Ribose 1-phosphate ⇌ Nicotinate D-ribonucleoside + phosphate in the cytosol. nucleotide phosphatase (EC 2.4.2.1), encoded by ESOG_RS23765 or WP_000224879.1. MetaNetX MNXR3856.
- L-aspartate + O2 → Hydrogen peroxide + H+ + Iminoaspartate in the cytosol. L-aspartate oxidase (EC 1.4.3.16), encoded by 550685.3.3304.peg. MetaNetX MNXR81767.
- ATP + NAD+ → ADP + H+ + NADP+ in the cytosol. NAD Kinase (EC 2.7.1.23), encoded by ESOG_RS01505. Rhea 18632; KEGG R00104; MetaNetX MNXR101882.
- dTTP + NAD+ → dTDP + H+ + NADP+ in the cytosol. NAD kinase (dTTP) (EC 2.7.1.23), encoded by ESOG_RS01505. MetaNetX MNXR94325.
- H2O + NADP+ → NAD+ + phosphate in the cytosol. NADP phosphatase (EC 3.1.3.-, 3.1.3.1, 3.1.3.2), encoded by WP_001362474.1.
- ATP + H+ + NMN → NAD+ + Diphosphate in the cytosol. nicotinamide-nucleotide adenylyltransferase (EC 2.7.7.1, 2.7.7.18), encoded by ESOG_RS23795 or ESOG_RS12275. Rhea 21363; KEGG R00137; MetaNetX MNXR95841.
- ADP + H+ + NMN → ATP + N-Ribosylnicotinamide in the cytosol. NMN phosphatase (EC 3.1.3.2), encoded by ESOG_RS23795 or ESOG_RS14140. MetaNetX MNXR4644.
- phosphate + N-Ribosylnicotinamide ⇌ H+ + Nicotinamide + alpha-D-Ribose 1-phosphate in the cytosol. Purine-Nucleoside Phosphorylase (EC 2.4.2.-, 2.4.2.1), encoded by ESOG_RS23765 or WP_000224879.1. KEGG R02294; MetaNetX MNXR103048.
- H2O + Nicotinamide → Nicotinate + Ammonium in the cytosol. nicotinamidase (EC 3.5.1.19), encoded by ESOG_RS21810. MetaNetX MNXR83458.
- NAD+ + NADPH ⇌ NADH + NADP+ in the cytosol. NAD(P) transhydrogenase (B-specific) (EC 1.6.1.1), encoded by (ESOG_RS08330 or WP_001120810.1) or ESOG_RS20960 or (WP_000014036.1 or ESOG_RS20955). MetaNetX MNXR3771.